One subsystem of AGORA2 Mycobacterium abscessus M139, a genome-scale metabolic model of Mycobacterium abscessus M139, version 2.01: 149 reactions and 87 genes (part 2 of 2).
Reactions are grouped by the subsystem they have in other AGORA2 strains.

reaction | equation | compartment | EC | gene rule | PMID
enoyl-[acyl-carrier-protein] reductase (NADPH) (n-C16:0) | proton + Nicotinamide adenine dinucleotide phosphate - reduced + trans-Hexadec-2-enoyl-[acyl-carrier protein] => Nicotinamide adenine dinucleotide phosphate + Palmitoyl-ACP (n-C16:0ACP) | cytoplasm | 1.3.1.10 | Y1C_RS0112770 | -
enoyl-[acyl-carrier-protein] reductase (NADH) (n-C18:0) | proton + Nicotinamide adenine dinucleotide - reduced + trans-octadec-2-enoyl-[acyl-carrier protein] => Nicotinamide adenine dinucleotide + Octadecanoyl-ACP (n-C18:0ACP) | cytoplasm | 1.3.1.9 | Y1C_RS0104985 | -
enoyl-[acyl-carrier-protein] reductase (NADPH) (n-C18:0) | proton + Nicotinamide adenine dinucleotide phosphate - reduced + trans-octadec-2-enoyl-[acyl-carrier protein] => Nicotinamide adenine dinucleotide phosphate + Octadecanoyl-ACP (n-C18:0ACP) | cytoplasm | 1.3.1.10 | Y1C_RS0112770 | -
enoyl-[acyl-carrier-protein] reductase (NADH) (n-C4:0) | But-2-enoyl-[acyl-carrier protein] + proton + Nicotinamide adenine dinucleotide - reduced => Butyryl-ACP (n-C4:0ACP) + Nicotinamide adenine dinucleotide | cytoplasm | 1.3.1.9 | Y1C_RS0104985 | -
3-oxoacyl-[acyl-carrier-protein] synthase (n-C6:0) | Butyryl-ACP (n-C4:0ACP) + proton + Malonyl-[acyl-carrier protein] => 3-Oxohexanoyl-[acyl-carrier protein] + acyl carrier protein + Carbon dioxide | cytoplasm | 2.3.1.41 | (Y1C_RS0122920 or Y1C_RS0108170) and (Y1C_RS0108870 or Y1C_RS0108860 or Y1C_RS0109650 or Y1C_RS0117150) | -
3-oxoacyl-[acyl-carrier-protein] reductase (n-C6:0) | 3-Oxohexanoyl-[acyl-carrier protein] + proton + Nicotinamide adenine dinucleotide phosphate - reduced <=> (R)-3-Hydroxyhexanoyl-[acyl-carrier protein] + Nicotinamide adenine dinucleotide phosphate | cytoplasm | 1.1.1.100 | Y1C_RS0119925 or Y1C_RS0108850 or Y1C_RS0101070 or Y1C_RS0103115 or Y1C_RS0104980 or Y1C_RS0112305 or Y1C_RS0122505 or Y1C_RS0117520 or Y1C_RS0124000 or Y1C_RS0119120 or Y1C_RS0123625 or Y1C_RS0116325 | -
enoyl-[acyl-carrier-protein] reductase (NADPH) (n-C4:0) | But-2-enoyl-[acyl-carrier protein] + proton + Nicotinamide adenine dinucleotide phosphate - reduced => Butyryl-ACP (n-C4:0ACP) + Nicotinamide adenine dinucleotide phosphate | cytoplasm | 1.3.1.10 | Y1C_RS0112770 | -
4mtpent2eACP[c][e]:nad[c]P+ oxidoreductase (A-specific) | 4-methyl-trans-pent-2-enoyl-ACP + proton + Nicotinamide adenine dinucleotide phosphate - reduced => 4-methyl-pentanoyl-ACP + Nicotinamide adenine dinucleotide phosphate | cytoplasm | 1.3.1.10 | Y1C_RS0112770 | -
4-methyl-pentanoyl-ACPmalonyl-[acyl-carrier-protein] C-acyltransferase (decarboxylating) | 4-methyl-pentanoyl-ACP + proton + Malonyl-[acyl-carrier protein] => 6-methyl-3-oxo-heptanoyl-ACP + acyl carrier protein + Carbon dioxide | cytoplasm | 2.3.1.41 | (Y1C_RS0122920 or Y1C_RS0108170) and (Y1C_RS0117150 or Y1C_RS0109650 or Y1C_RS0108870 or Y1C_RS0108860) | -
6-methyl-3-oxo-heptanoyl-ACPNADP+ oxidoreductase | 6-methyl-3-oxo-heptanoyl-ACP + proton + Nicotinamide adenine dinucleotide phosphate - reduced <=> 6-methyl-3-hydroxy-heptanoyl-ACP + Nicotinamide adenine dinucleotide phosphate | cytoplasm | 1.1.1.100 | Y1C_RS0103115 or Y1C_RS0119925 or Y1C_RS0101070 or Y1C_RS0108850 or Y1C_RS0123625 or Y1C_RS0119120 or Y1C_RS0124000 or Y1C_RS0117520 or Y1C_RS0116325 or Y1C_RS0104980 or Y1C_RS0122505 or Y1C_RS0112305 | -
4-methyl-trans-pent-2-enoyl-ACPNAD+ oxidoreductase (A-specific) | 4-methyl-trans-pent-2-enoyl-ACP + proton + Nicotinamide adenine dinucleotide - reduced => 4-methyl-pentanoyl-ACP + Nicotinamide adenine dinucleotide | cytoplasm | 1.3.1.9 | Y1C_RS0104985 | -
enoyl-[acyl-carrier-protein] reductase (NADH) (n-C6:0) | proton + Nicotinamide adenine dinucleotide - reduced + trans-Hex-2-enoyl-[acyl-carrier protein] => Hexanoyl-ACP (n-C6:0ACP) + Nicotinamide adenine dinucleotide | cytoplasm | 1.3.1.9 | Y1C_RS0104985 | -
3-oxoacyl-[acyl-carrier-protein] synthase (n-C8:0) | proton + Hexanoyl-ACP (n-C6:0ACP) + Malonyl-[acyl-carrier protein] => 3-Oxooctanoyl-[acyl-carrier protein] + acyl carrier protein + Carbon dioxide | cytoplasm | 2.3.1.41 | (Y1C_RS0108860 or Y1C_RS0108870 or Y1C_RS0117150 or Y1C_RS0109650) and (Y1C_RS0108170 or Y1C_RS0122920) | -
3-oxoacyl-[acyl-carrier-protein] reductase (n-C8:0) | 3-Oxooctanoyl-[acyl-carrier protein] + proton + Nicotinamide adenine dinucleotide phosphate - reduced <=> (R)-3-Hydroxyoctanoyl-[acyl-carrier protein] + Nicotinamide adenine dinucleotide phosphate | cytoplasm | 1.1.1.100 | Y1C_RS0103115 or Y1C_RS0119925 or Y1C_RS0101070 or Y1C_RS0108850 or Y1C_RS0116325 or Y1C_RS0124000 or Y1C_RS0117520 or Y1C_RS0119120 or Y1C_RS0123625 or Y1C_RS0112305 or Y1C_RS0122505 or Y1C_RS0104980 | -
enoyl-[acyl-carrier-protein] reductase (NADPH) (n-C6:0) | proton + Nicotinamide adenine dinucleotide phosphate - reduced + trans-Hex-2-enoyl-[acyl-carrier protein] => Hexanoyl-ACP (n-C6:0ACP) + Nicotinamide adenine dinucleotide phosphate | cytoplasm | 1.3.1.10 | Y1C_RS0112770 | -
6mthept2eACP[c][e]:nad[c]P+ oxidoreductase (A-specific) | 6-methyl-trans-hept-2-enoyl-ACP + proton + Nicotinamide adenine dinucleotide phosphate - reduced => 6-methyl-heptanoyl-ACP + Nicotinamide adenine dinucleotide phosphate | cytoplasm | 1.3.1.10 | Y1C_RS0112770 | -
6-methyl-heptanoyl-ACPmalonyl-[acyl-carrier-protein] C-acyltransferase (decarboxylating) | 6-methyl-heptanoyl-ACP + proton + Malonyl-[acyl-carrier protein] => 8-methyl-3-oxo-nonanoyl-ACP + acyl carrier protein + Carbon dioxide | cytoplasm | 2.3.1.41 | (Y1C_RS0109650 or Y1C_RS0117150 or Y1C_RS0108870 or Y1C_RS0108860) and (Y1C_RS0122920 or Y1C_RS0108170) | -
8-methyl-3-oxo-nonanoyl-ACPNADP+ oxidoreductase | 8-methyl-3-oxo-nonanoyl-ACP + proton + Nicotinamide adenine dinucleotide phosphate - reduced <=> 8-methyl-3-hydroxy-nonanoyl-ACP + Nicotinamide adenine dinucleotide phosphate | cytoplasm | 1.1.1.100 | Y1C_RS0104980 or Y1C_RS0122505 or Y1C_RS0112305 or Y1C_RS0123625 or Y1C_RS0124000 or Y1C_RS0117520 or Y1C_RS0119120 or Y1C_RS0116325 or Y1C_RS0108850 or Y1C_RS0119925 or Y1C_RS0101070 or Y1C_RS0103115 | -
6-methyl-trans-hept-2-enoyl-ACPNAD+ oxidoreductase (A-specific) | 6-methyl-trans-hept-2-enoyl-ACP + proton + Nicotinamide adenine dinucleotide - reduced => 6-methyl-heptanoyl-ACP + Nicotinamide adenine dinucleotide | cytoplasm | 1.3.1.9 | Y1C_RS0104985 | -
enoyl-[acyl-carrier-protein] reductase (NADH) (n-C8:0) | proton + Nicotinamide adenine dinucleotide - reduced + trans-Oct-2-enoyl-[acyl-carrier protein] => Nicotinamide adenine dinucleotide + Octanoyl-ACP (n-C8:0ACP) | cytoplasm | 1.3.1.9 | Y1C_RS0104985 | -
3-oxoacyl-[acyl-carrier-protein] synthase (n-C10:0) | proton + Malonyl-[acyl-carrier protein] + Octanoyl-ACP (n-C8:0ACP) => 3-Oxodecanoyl-[acyl-carrier protein] + acyl carrier protein + Carbon dioxide | cytoplasm | 2.3.1.41 | (Y1C_RS0109650 or Y1C_RS0117150 or Y1C_RS0108860 or Y1C_RS0108870) and (Y1C_RS0108170 or Y1C_RS0122920) | -
3-oxoacyl-[acyl-carrier-protein] reductase (n-C10:0) | 3-Oxodecanoyl-[acyl-carrier protein] + proton + Nicotinamide adenine dinucleotide phosphate - reduced <=> (R)-3-Hydroxydecanoyl-[acyl-carrier protein] + Nicotinamide adenine dinucleotide phosphate | cytoplasm | 1.1.1.100 | Y1C_RS0103115 or Y1C_RS0101070 or Y1C_RS0119925 or Y1C_RS0108850 or Y1C_RS0123625 or Y1C_RS0119120 or Y1C_RS0124000 or Y1C_RS0117520 or Y1C_RS0116325 or Y1C_RS0104980 or Y1C_RS0122505 or Y1C_RS0112305 | -
enoyl-[acyl-carrier-protein] reductase (NADPH) (n-C8:0) | proton + Nicotinamide adenine dinucleotide phosphate - reduced + trans-Oct-2-enoyl-[acyl-carrier protein] => Nicotinamide adenine dinucleotide phosphate + Octanoyl-ACP (n-C8:0ACP) | cytoplasm | 1.3.1.10 | Y1C_RS0112770 | -
8mtnon2eACP[c][e]:nad[c]P+ oxidoreductase (A-specific) | 8-methyl-trans-non-2-enoyl-ACP + proton + Nicotinamide adenine dinucleotide phosphate - reduced => 8-methyl-nonanoyl-ACP + Nicotinamide adenine dinucleotide phosphate | cytoplasm | 1.3.1.10 | Y1C_RS0112770 | -
8-methyl-nonanoyl-ACPmalonyl-[acyl-carrier-protein] C-acyltransferase (decarboxylating) | 8-methyl-nonanoyl-ACP + proton + Malonyl-[acyl-carrier protein] => 10-methyl-3-oxo-undecanoyl-ACP + acyl carrier protein + Carbon dioxide | cytoplasm | 2.3.1.41 | (Y1C_RS0122920 or Y1C_RS0108170) and (Y1C_RS0117150 or Y1C_RS0109650 or Y1C_RS0108860 or Y1C_RS0108870) | -
10-methyl-3-oxo-undecanoyl-ACPNADP+ oxidoreductase | 10-methyl-3-oxo-undecanoyl-ACP + proton + Nicotinamide adenine dinucleotide phosphate - reduced <=> 10-methyl-3-hydroxy-undecanoyl-ACP + Nicotinamide adenine dinucleotide phosphate | cytoplasm | 1.1.1.100 | Y1C_RS0108850 or Y1C_RS0119925 or Y1C_RS0101070 or Y1C_RS0103115 or Y1C_RS0104980 or Y1C_RS0122505 or Y1C_RS0112305 or Y1C_RS0123625 or Y1C_RS0117520 or Y1C_RS0124000 or Y1C_RS0119120 or Y1C_RS0116325 | -
8-methyl-trans-non-2-enoyl-ACPNAD+ oxidoreductase (A-specific) | 8-methyl-trans-non-2-enoyl-ACP + proton + Nicotinamide adenine dinucleotide - reduced => 8-methyl-nonanoyl-ACP + Nicotinamide adenine dinucleotide | cytoplasm | 1.3.1.9 | Y1C_RS0104985 | -
3-hydroxyacyl-CoA dehydratase (3-hydroxyisobutyryl-CoA) | 2-Methylprop-2-enoyl-CoA + Water => (S)-3-Hydroxyisobutyryl-CoA | cytoplasm | 4.2.1.17 | Y1C_RS0122675 or Y1C_RS0108720 or Y1C_RS0112160 or Y1C_RS0100360 or Y1C_RS0106455 or Y1C_RS0103180 or Y1C_RS0111180 or Y1C_RS0117045 or Y1C_RS0112750 or Y1C_RS0100680 or Y1C_RS0112740 or Y1C_RS0103190 or Y1C_RS0104910 or Y1C_RS0112270 or Y1C_RS0120750 or Y1C_RS0116955 or Y1C_RS0116265 or Y1C_RS0121550 or Y1C_RS0115340 or Y1C_RS0100845 | -
2-Methylprop-2-enoyl-CoA (2-Methylbut-2-enoyl-CoA) | 2-methylcrotonoyl-CoA(4-) + Water <=> (2S,3S)-3-hydroxy-2-methylbutanoyl-CoA(4-) | cytoplasm | 4.2.1.17 | Y1C_RS0103190 or Y1C_RS0112270 or Y1C_RS0104910 or Y1C_RS0116955 or Y1C_RS0120750 or Y1C_RS0115340 or Y1C_RS0100845 or Y1C_RS0116265 or Y1C_RS0121550 or Y1C_RS0100680 or Y1C_RS0112750 or Y1C_RS0117045 or Y1C_RS0112740 or Y1C_RS0100360 or Y1C_RS0106455 or Y1C_RS0103180 or Y1C_RS0111180 or Y1C_RS0108720 or Y1C_RS0112160 or Y1C_RS0112665 | -
3-hydroxyacyl-CoA dehydrogenase (2-Methylacetoacetyl-CoA) | (2S,3S)-3-hydroxy-2-methylbutanoyl-CoA(4-) + Nicotinamide adenine dinucleotide <=> 2-methylacetoacetyl-CoA(4-) + proton + Nicotinamide adenine dinucleotide - reduced | cytoplasm | 1.1.1.35 | (Y1C_RS0112665 or Y1C_RS0121900 or Y1C_RS0113090 or Y1C_RS0113080) and Y1C_RS0112665 | -
Fatty-Acid- Coenzyme A Ligase (Tetradecanoate) | ATP + Coenzyme A + tetradecanoate (n-C14:0) => AMP + Diphosphate + Tetradecanoyl-CoA (n-C14:0CoA) | cytoplasm | 6.2.1.3 | Y1C_RS0114240 or Y1C_RS0101115 or Y1C_RS0114245 or Y1C_RS0108700 or Y1C_RS0121555 or Y1C_RS0116380 or Y1C_RS0104350 or Y1C_RS0111200 or Y1C_RS0117675 or Y1C_RS0117240 or Y1C_RS0102030 or Y1C_RS0101470 or Y1C_RS0121875 or Y1C_RS0110075 or Y1C_RS0100770 or Y1C_RS0107155 or Y1C_RS0123445 or Y1C_RS0105575 or Y1C_RS0116950 or Y1C_RS0116900 or Y1C_RS0116010 or Y1C_RS0123440 or Y1C_RS0123495 or Y1C_RS1000000126565 or Y1C_RS0121570 or Y1C_RS0108625 or Y1C_RS0107515 or Y1C_RS0109710 or Y1C_RS0122925 or Y1C_RS0109100 or Y1C_RS0116030 or Y1C_RS0106090 or Y1C_RS0107845 or Y1C_RS0117570 or Y1C_RS0112390 or Y1C_RS0109430 or Y1C_RS0101840 or Y1C_RS0122750 | -
C160 Fatty Acid Activation | ATP + Coenzyme A + Hexadecanoate (n-C16:0) => AMP + Palmitoyl-CoA (n-C16:0CoA) + Diphosphate | cytoplasm | 6.2.1.3 | Y1C_RS0101115 or Y1C_RS0114240 or Y1C_RS0104350 or Y1C_RS0121555 or Y1C_RS0116380 or Y1C_RS0111200 or Y1C_RS0114245 or Y1C_RS0108700 or Y1C_RS0121875 or Y1C_RS0101470 or Y1C_RS0102030 or Y1C_RS0117240 or Y1C_RS0117675 or Y1C_RS0116010 or Y1C_RS0116950 or Y1C_RS0116900 or Y1C_RS0105575 or Y1C_RS0123445 or Y1C_RS0107155 or Y1C_RS0110075 or Y1C_RS0100770 or Y1C_RS0121570 or Y1C_RS0108625 or Y1C_RS0107515 or Y1C_RS1000000126565 or Y1C_RS0123495 or Y1C_RS0123440 or Y1C_RS0109100 or Y1C_RS0116030 or Y1C_RS0109710 or Y1C_RS0122925 or Y1C_RS0112390 or Y1C_RS0117570 or Y1C_RS0107845 or Y1C_RS0106090 or Y1C_RS0122750 or Y1C_RS0109430 or Y1C_RS0101840 | -
Fatty-Acid- Coenzyme A Ligase (Hexadecenoate) | ATP + Coenzyme A + Hexadecenoate (n-C16:1) <=> AMP + Hexadecenoyl-CoA (n-C16:1CoA) + Diphosphate | cytoplasm | - | Y1C_RS0116010 or Y1C_RS0116900 or Y1C_RS0116950 or Y1C_RS0105575 or Y1C_RS0123445 or Y1C_RS0107155 or Y1C_RS0100770 or Y1C_RS0110075 or Y1C_RS0121875 or Y1C_RS0101470 or Y1C_RS0117240 or Y1C_RS0102030 or Y1C_RS0117675 or Y1C_RS0111200 or Y1C_RS0121555 or Y1C_RS0116380 or Y1C_RS0104350 or Y1C_RS0108700 or Y1C_RS0114245 or Y1C_RS0101115 or Y1C_RS0114240 or Y1C_RS0122750 or Y1C_RS0109430 or Y1C_RS0101840 or Y1C_RS0112390 or Y1C_RS0117570 or Y1C_RS0107845 or Y1C_RS0106090 or Y1C_RS0116030 or Y1C_RS0109100 or Y1C_RS0122925 or Y1C_RS0109710 or Y1C_RS0107515 or Y1C_RS0108625 or Y1C_RS0121570 or Y1C_RS1000000126565 or Y1C_RS0123495 or Y1C_RS0123440 | -
C180 Fatty Acid Activation | ATP + Coenzyme A + octadecanoate (n-C18:0) => AMP + Diphosphate + Stearoyl-CoA (n-C18:0CoA) | cytoplasm | 6.2.1.3 | Y1C_RS0114240 or Y1C_RS0101115 or Y1C_RS0108700 or Y1C_RS0114245 or Y1C_RS0111200 or Y1C_RS0116380 or Y1C_RS0104350 or Y1C_RS0121555 or Y1C_RS0117675 or Y1C_RS0102030 or Y1C_RS0117240 or Y1C_RS0101470 or Y1C_RS0121875 or Y1C_RS0100770 or Y1C_RS0110075 or Y1C_RS0123445 or Y1C_RS0105575 or Y1C_RS0107155 or Y1C_RS0116900 or Y1C_RS0116950 or Y1C_RS0116010 or Y1C_RS0123495 or Y1C_RS0123440 or Y1C_RS1000000126565 or Y1C_RS0108625 or Y1C_RS0107515 or Y1C_RS0121570 or Y1C_RS0122925 or Y1C_RS0109710 or Y1C_RS0116030 or Y1C_RS0109100 or Y1C_RS0106090 or Y1C_RS0107845 or Y1C_RS0117570 or Y1C_RS0112390 or Y1C_RS0109430 or Y1C_RS0101840 or Y1C_RS0122750 | -
C181 Fatty Acid Activation | ATP + Coenzyme A + octadecenoate (n-C18:1) => AMP + Octadecenoyl-CoA (n-C18:1CoA) + Diphosphate | cytoplasm | 6.2.1.3 | Y1C_RS1000000126565 or Y1C_RS0123440 or Y1C_RS0123495 or Y1C_RS0107515 or Y1C_RS0108625 or Y1C_RS0121570 or Y1C_RS0122925 or Y1C_RS0109710 or Y1C_RS0116030 or Y1C_RS0109100 or Y1C_RS0106090 or Y1C_RS0117570 or Y1C_RS0112390 or Y1C_RS0107845 or Y1C_RS0109430 or Y1C_RS0101840 or Y1C_RS0122750 or Y1C_RS0101115 or Y1C_RS0114240 or Y1C_RS0108700 or Y1C_RS0114245 or Y1C_RS0111200 or Y1C_RS0116380 or Y1C_RS0121555 or Y1C_RS0104350 or Y1C_RS0117240 or Y1C_RS0102030 or Y1C_RS0117675 or Y1C_RS0121875 or Y1C_RS0101470 or Y1C_RS0123445 or Y1C_RS0107155 or Y1C_RS0105575 or Y1C_RS0100770 or Y1C_RS0110075 or Y1C_RS0116010 or Y1C_RS0116900 or Y1C_RS0116950 | -
fatty-acid--CoA ligase (ANTEISO15) | ATP + Coenzyme A + Fatty acid (Anteiso-C15:0) <=> fa4coa,Anteiso-C15:0 CoA Anteisopentadecanoyl-CoA + AMP + Diphosphate | cytoplasm | 6.2.1.3 | Y1C_RS0122750 or Y1C_RS0101840 or Y1C_RS0109430 or Y1C_RS0107845 or Y1C_RS0112390 or Y1C_RS0117570 or Y1C_RS0106090 or Y1C_RS0109100 or Y1C_RS0116030 or Y1C_RS0109710 or Y1C_RS0122925 or Y1C_RS0121570 or Y1C_RS0107515 or Y1C_RS0108625 or Y1C_RS0123495 or Y1C_RS0123440 or Y1C_RS1000000126565 or Y1C_RS0116950 or Y1C_RS0116900 or Y1C_RS0116010 or Y1C_RS0110075 or Y1C_RS0100770 or Y1C_RS0107155 or Y1C_RS0123445 or Y1C_RS0105575 or Y1C_RS0101470 or Y1C_RS0121875 or Y1C_RS0117675 or Y1C_RS0117240 or Y1C_RS0102030 or Y1C_RS0104350 or Y1C_RS0116380 or Y1C_RS0121555 or Y1C_RS0111200 or Y1C_RS0114245 or Y1C_RS0108700 or Y1C_RS0114240 or Y1C_RS0101115 | -
fatty-acid--CoA ligase (ANTEISO17) | ATP + Coenzyme A + Fatty acid (Anteiso-C17:0) <=> fa12coa,Anteiso-C17:0 CoA Anteisoheptadecanoyl-CoA + AMP + Diphosphate | cytoplasm | 6.2.1.3 | Y1C_RS1000000126565 or Y1C_RS0123495 or Y1C_RS0123440 or Y1C_RS0121570 or Y1C_RS0108625 or Y1C_RS0107515 or Y1C_RS0109710 or Y1C_RS0122925 or Y1C_RS0109100 or Y1C_RS0116030 or Y1C_RS0106090 or Y1C_RS0112390 or Y1C_RS0117570 or Y1C_RS0107845 or Y1C_RS0109430 or Y1C_RS0101840 or Y1C_RS0122750 or Y1C_RS0101115 or Y1C_RS0114240 or Y1C_RS0114245 or Y1C_RS0108700 or Y1C_RS0116380 or Y1C_RS0104350 or Y1C_RS0121555 or Y1C_RS0111200 or Y1C_RS0102030 or Y1C_RS0117240 or Y1C_RS0117675 or Y1C_RS0121875 or Y1C_RS0101470 or Y1C_RS0123445 or Y1C_RS0105575 or Y1C_RS0107155 or Y1C_RS0110075 or Y1C_RS0100770 or Y1C_RS0116010 or Y1C_RS0116950 or Y1C_RS0116900 | -
fatty-acid--CoA ligase (ISO14) | ATP + Coenzyme A + Fatty acid (Iso-C14:0) <=> AMP + fa1coa,Iso-C14:0 CoA Isotetradecanoyl-CoA + Diphosphate | cytoplasm | 6.2.1.3 | Y1C_RS0122925 or Y1C_RS0109710 or Y1C_RS0116030 or Y1C_RS0109100 or Y1C_RS0123495 or Y1C_RS0123440 or Y1C_RS1000000126565 or Y1C_RS0107515 or Y1C_RS0108625 or Y1C_RS0121570 or Y1C_RS0109430 or Y1C_RS0101840 or Y1C_RS0122750 or Y1C_RS0106090 or Y1C_RS0107845 or Y1C_RS0117570 or Y1C_RS0112390 or Y1C_RS0108700 or Y1C_RS0114245 or Y1C_RS0111200 or Y1C_RS0121555 or Y1C_RS0104350 or Y1C_RS0116380 or Y1C_RS0114240 or Y1C_RS0101115 or Y1C_RS0100770 or Y1C_RS0110075 or Y1C_RS0123445 or Y1C_RS0105575 or Y1C_RS0107155 or Y1C_RS0116900 or Y1C_RS0116950 or Y1C_RS0116010 or Y1C_RS0117675 or Y1C_RS0117240 or Y1C_RS0102030 or Y1C_RS0101470 or Y1C_RS0121875 | -
fatty-acid--CoA ligase (ISO15) | ATP + Coenzyme A + Fatty acid (Iso-C15:0) <=> AMP + fa3coa,Iso-C15:0 CoA Isopentadecanoyl-CoA + Diphosphate | cytoplasm | 6.2.1.3 | Y1C_RS0101470 or Y1C_RS0121875 or Y1C_RS0117675 or Y1C_RS0102030 or Y1C_RS0117240 or Y1C_RS0116900 or Y1C_RS0116950 or Y1C_RS0116010 or Y1C_RS0100770 or Y1C_RS0110075 or Y1C_RS0123445 or Y1C_RS0107155 or Y1C_RS0105575 or Y1C_RS0114240 or Y1C_RS0101115 or Y1C_RS0111200 or Y1C_RS0104350 or Y1C_RS0116380 or Y1C_RS0121555 or Y1C_RS0108700 or Y1C_RS0114245 or Y1C_RS0107845 or Y1C_RS0112390 or Y1C_RS0117570 or Y1C_RS0106090 or Y1C_RS0122750 or Y1C_RS0109430 or Y1C_RS0101840 or Y1C_RS0107515 or Y1C_RS0108625 or Y1C_RS0121570 or Y1C_RS0123440 or Y1C_RS0123495 or Y1C_RS1000000126565 or Y1C_RS0116030 or Y1C_RS0109100 or Y1C_RS0122925 or Y1C_RS0109710 | -
fatty-acid--CoA ligase (ISO16) | ATP + Coenzyme A + Fatty acid (iso-C16:0) <=> AMP + fa6coa,Iso-C16:0 CoA Isohexadecanoyl-CoA + Diphosphate | cytoplasm | 6.2.1.3 | Y1C_RS0109430 or Y1C_RS0101840 or Y1C_RS0122750 or Y1C_RS0106090 or Y1C_RS0117570 or Y1C_RS0112390 or Y1C_RS0107845 or Y1C_RS0109710 or Y1C_RS0122925 or Y1C_RS0109100 or Y1C_RS0116030 or Y1C_RS1000000126565 or Y1C_RS0123440 or Y1C_RS0123495 or Y1C_RS0121570 or Y1C_RS0108625 or Y1C_RS0107515 or Y1C_RS0107155 or Y1C_RS0123445 or Y1C_RS0105575 or Y1C_RS0110075 or Y1C_RS0100770 or Y1C_RS0116010 or Y1C_RS0116950 or Y1C_RS0116900 or Y1C_RS0102030 or Y1C_RS0117240 or Y1C_RS0117675 or Y1C_RS0121875 or Y1C_RS0101470 or Y1C_RS0114245 or Y1C_RS0108700 or Y1C_RS0116380 or Y1C_RS0104350 or Y1C_RS0121555 or Y1C_RS0111200 or Y1C_RS0101115 or Y1C_RS0114240 | -
fatty-acid--CoA ligase (ISO17) | ATP + Coenzyme A + Fatty acid (Iso-C17:0) <=> AMP + fa11coa, Iso-C17:0 CoA Isoheptadecanoyl-CoA + Diphosphate | cytoplasm | 6.2.1.3 | Y1C_RS0114240 or Y1C_RS0101115 or Y1C_RS0108700 or Y1C_RS0114245 or Y1C_RS0111200 or Y1C_RS0116380 or Y1C_RS0104350 or Y1C_RS0121555 or Y1C_RS0117675 or Y1C_RS0102030 or Y1C_RS0117240 or Y1C_RS0101470 or Y1C_RS0121875 or Y1C_RS0100770 or Y1C_RS0110075 or Y1C_RS0107155 or Y1C_RS0123445 or Y1C_RS0105575 or Y1C_RS0116900 or Y1C_RS0116950 or Y1C_RS0116010 or Y1C_RS0123495 or Y1C_RS0123440 or Y1C_RS1000000126565 or Y1C_RS0108625 or Y1C_RS0107515 or Y1C_RS0121570 or Y1C_RS0122925 or Y1C_RS0109710 or Y1C_RS0116030 or Y1C_RS0109100 or Y1C_RS0106090 or Y1C_RS0107845 or Y1C_RS0117570 or Y1C_RS0112390 or Y1C_RS0109430 or Y1C_RS0101840 or Y1C_RS0122750 | -
3-hydroxyacyl-CoA dehydrogenase (acetoacetyl-CoA) | Acetoacetyl-CoA + proton + Nicotinamide adenine dinucleotide - reduced <=> (S)-3-hydroxybutanoyl-CoA(4-) + Nicotinamide adenine dinucleotide | cytoplasm | 1.1.1.35 | Y1C_RS0112665 and (Y1C_RS0121900 or Y1C_RS0113090 or Y1C_RS0113080 or Y1C_RS0112665) | -
3-hydroxyacyl-CoA dehydratase (3-hydroxybutanoyl-CoA) | (S)-3-hydroxybutanoyl-CoA(4-) <=> crotonoyl-CoA(4-) + Water | cytoplasm | 4.2.1.17 | Y1C_RS0106455 or Y1C_RS0100360 or Y1C_RS0111180 or Y1C_RS0103180 or Y1C_RS0108720 or Y1C_RS0112160 or Y1C_RS0104910 or Y1C_RS0112270 or Y1C_RS0103190 or Y1C_RS0121550 or Y1C_RS0116265 or Y1C_RS0100845 or Y1C_RS0115340 or Y1C_RS0120750 or Y1C_RS0116955 or Y1C_RS0112740 or Y1C_RS0117045 or Y1C_RS0112750 or Y1C_RS0100680 | -
3-hydroxyacyl-CoA dehydrogenase (3-oxohexanoyl-CoA) | 3-Oxohexanoyl-CoA + proton + Nicotinamide adenine dinucleotide - reduced <=> (S)-3-Hydroxyhexanoyl-CoA + Nicotinamide adenine dinucleotide | cytoplasm | 1.1.1.35 | (Y1C_RS0112665 or Y1C_RS0113090 or Y1C_RS0113080 or Y1C_RS0121900) and Y1C_RS0112665 | -
3-hydroxyacyl-CoA dehydrogenase (3-oxooctanoyl-CoA) | 3-Oxooctanoyl-CoA + proton + Nicotinamide adenine dinucleotide - reduced <=> (S)-3-Hydroxyoctanoyl-CoA + Nicotinamide adenine dinucleotide | cytoplasm | 1.1.1.35 | (Y1C_RS0112665 or Y1C_RS0121900 or Y1C_RS0113090 or Y1C_RS0113080) and Y1C_RS0112665 | -
3-hydroxyacyl-CoA dehydratase (3-hydroxyoctanoyl-CoA) | (S)-3-Hydroxyoctanoyl-CoA <=> Water + trans-Oct-2-enoyl-CoA | cytoplasm | 4.2.1.17 | Y1C_RS0112740 or Y1C_RS0112750 or Y1C_RS0100680 or Y1C_RS0117045 or Y1C_RS0112270 or Y1C_RS0104910 or Y1C_RS0103190 or Y1C_RS0115340 or Y1C_RS0100845 or Y1C_RS0116265 or Y1C_RS0121550 or Y1C_RS0116955 or Y1C_RS0120750 or Y1C_RS0108720 or Y1C_RS0112160 or Y1C_RS0106455 or Y1C_RS0100360 or Y1C_RS0111180 or Y1C_RS0103180 | -
acyl-CoA dehydrogenase (octanoyl-CoA), reversed | proton + Nicotinamide adenine dinucleotide - reduced + trans-Oct-2-enoyl-CoA => Nicotinamide adenine dinucleotide + Octanoyl-CoA (n-C8:0CoA) | cytoplasm | 1.3.8.7, 1.3.8.8 | Y1C_RS0121575 or Y1C_RS0115990 or Y1C_RS0107505 or Y1C_RS0101450 or Y1C_RS0106800 | -
3-hydroxyacyl-CoA dehydrogenase (3-oxodecanoyl-CoA) | 3-Oxodecanoyl-CoA + proton + Nicotinamide adenine dinucleotide - reduced <=> (S)-3-Hydroxydecanoyl-CoA + Nicotinamide adenine dinucleotide | cytoplasm | 1.1.1.35 | (Y1C_RS0112665 or Y1C_RS0113090 or Y1C_RS0113080 or Y1C_RS0121900) and Y1C_RS0112665 | -
3-hydroxyacyl-CoA dehydratase (3-hydroxydecanoyl-CoA) | (S)-3-Hydroxydecanoyl-CoA <=> trans-Dec-2-enoyl-CoA + Water | cytoplasm | 4.2.1.17 | Y1C_RS0112270 or Y1C_RS0104910 or Y1C_RS0103190 or Y1C_RS0100845 or Y1C_RS0115340 or Y1C_RS0116265 or Y1C_RS0121550 or Y1C_RS0116955 or Y1C_RS0120750 or Y1C_RS0112740 or Y1C_RS0112750 or Y1C_RS0100680 or Y1C_RS0117045 or Y1C_RS0106455 or Y1C_RS0100360 or Y1C_RS0111180 or Y1C_RS0103180 or Y1C_RS0108720 or Y1C_RS0112160 | -
acyl-CoA dehydrogenase (decanoyl-CoA), reversed | trans-Dec-2-enoyl-CoA + proton + Nicotinamide adenine dinucleotide - reduced => Decanoyl-CoA (n-C10:0CoA) + Nicotinamide adenine dinucleotide | cytoplasm | 1.3.8.7, 1.3.8.8 | Y1C_RS0121575 or Y1C_RS0115990 or Y1C_RS0107505 or Y1C_RS0101450 or Y1C_RS0106800 | -
3-hydroxyacyl-CoA dehydrogenase (3-oxododecanoyl-CoA) | 3-Oxododecanoyl-CoA + proton + Nicotinamide adenine dinucleotide - reduced <=> (S)-3-Hydroxydodecanoyl-CoA + Nicotinamide adenine dinucleotide | cytoplasm | 1.1.1.35 | (Y1C_RS0112665 or Y1C_RS0121900 or Y1C_RS0113090 or Y1C_RS0113080) and Y1C_RS0112665 | -
3-hydroxyacyl-CoA dehydratase (3-hydroxydodecanoyl-CoA) | (S)-3-Hydroxydodecanoyl-CoA <=> trans-Dodec-2-enoyl-CoA + Water | cytoplasm | 4.2.1.17 | Y1C_RS0108720 or Y1C_RS0112160 or Y1C_RS0111180 or Y1C_RS0103180 or Y1C_RS0106455 or Y1C_RS0100360 or Y1C_RS0112740 or Y1C_RS0117045 or Y1C_RS0112750 or Y1C_RS0100680 or Y1C_RS0116265 or Y1C_RS0121550 or Y1C_RS0100845 or Y1C_RS0115340 or Y1C_RS0120750 or Y1C_RS0116955 or Y1C_RS0104910 or Y1C_RS0112270 or Y1C_RS0103190 | -
acyl-CoA dehydrogenase (dodecanoyl-CoA), reversed | trans-Dodec-2-enoyl-CoA + proton + Nicotinamide adenine dinucleotide - reduced => Dodecanoyl-CoA (n-C12:0CoA) + Nicotinamide adenine dinucleotide | cytoplasm | 1.3.8.7, 1.3.8.8 | Y1C_RS0121575 or Y1C_RS0115990 or Y1C_RS0107505 or Y1C_RS0106800 or Y1C_RS0101450 | -
3-hydroxyacyl-CoA dehydrogenase (3-oxotetradecanoyl-CoA) | 3-Oxotetradecanoyl-CoA + proton + Nicotinamide adenine dinucleotide - reduced <=> (S)-3-Hydroxytetradecanoyl-CoA + Nicotinamide adenine dinucleotide | cytoplasm | 1.1.1.35 | (Y1C_RS0112665 or Y1C_RS0121900 or Y1C_RS0113090 or Y1C_RS0113080) and Y1C_RS0112665 | -
3-hydroxyacyl-CoA dehydratase (3-hydroxytetradecanoyl-CoA) | (S)-3-Hydroxytetradecanoyl-CoA <=> Water + trans-Tetradec-2-enoyl-CoA | cytoplasm | 4.2.1.17 | Y1C_RS0112740 or Y1C_RS0117045 or Y1C_RS0112750 or Y1C_RS0100680 or Y1C_RS0104910 or Y1C_RS0112270 or Y1C_RS0103190 or Y1C_RS0116265 or Y1C_RS0121550 or Y1C_RS0100845 or Y1C_RS0115340 or Y1C_RS0120750 or Y1C_RS0116955 or Y1C_RS0108720 or Y1C_RS0112160 or Y1C_RS0106455 or Y1C_RS0100360 or Y1C_RS0111180 or Y1C_RS0103180 | -
acyl-CoA dehydrogenase (tetradecanoyl-CoA), reversed | proton + Nicotinamide adenine dinucleotide - reduced + trans-Tetradec-2-enoyl-CoA => Nicotinamide adenine dinucleotide + Tetradecanoyl-CoA (n-C14:0CoA) | cytoplasm | 1.3.8.7, 1.3.8.8 | Y1C_RS0101450 or Y1C_RS0106800 or Y1C_RS0107505 or Y1C_RS0115990 or Y1C_RS0121575 | -
3-hydroxyacyl-CoA dehydrogenase (3-oxohexadecanoyl-CoA) | 3-oxopalmitoyl-CoA(4-) + proton + Nicotinamide adenine dinucleotide - reduced <=> (S)-3-Hydroxyhexadecanoyl-CoA + Nicotinamide adenine dinucleotide | cytoplasm | 1.1.1.35 | Y1C_RS0112665 and (Y1C_RS0113080 or Y1C_RS0113090 or Y1C_RS0121900 or Y1C_RS0112665) | -
3-hydroxyacyl-CoA dehydratase (3-hydroxyhexadecanoyl-CoA) | (S)-3-Hydroxyhexadecanoyl-CoA <=> Water + trans-Hexadec-2-enoyl-CoA | cytoplasm | 4.2.1.17 | Y1C_RS0100360 or Y1C_RS0106455 or Y1C_RS0103180 or Y1C_RS0111180 or Y1C_RS0112160 or Y1C_RS0108720 or Y1C_RS0103190 or Y1C_RS0104910 or Y1C_RS0112270 or Y1C_RS0120750 or Y1C_RS0116955 or Y1C_RS0121550 or Y1C_RS0116265 or Y1C_RS0100845 or Y1C_RS0115340 or Y1C_RS0117045 or Y1C_RS0112750 or Y1C_RS0100680 or Y1C_RS0112740 | -
acyl-CoA dehydrogenase (hexadecanoyl-CoA), irreversible | proton + trans-Hexadec-2-enoyl-CoA + Nicotinamide adenine dinucleotide - reduced => Nicotinamide adenine dinucleotide + Palmitoyl-CoA (n-C16:0CoA) | cytoplasm | 1.3.8.7, 1.3.8.8 | Y1C_RS0115990 or Y1C_RS0121575 or Y1C_RS0101450 or Y1C_RS0106800 or Y1C_RS0107505 | -
3-hydroxyadipyl-CoA dehydrogenase (NADH) | (3S)-3-Hydroxyadipyl-CoA + Nicotinamide adenine dinucleotide => proton + Nicotinamide adenine dinucleotide - reduced + 3-Oxoadipyl-CoA | cytoplasm | 1.1.1.35 | Y1C_RS0112665 and (Y1C_RS0112665 or Y1C_RS0121900 or Y1C_RS0113090 or Y1C_RS0113080) | -
beta-ketoacyl-ACP synthase | Acetyl-ACP + proton + Malonyl-[acyl-carrier protein] => acyl carrier protein + Acetoacetyl-ACP + Carbon dioxide | cytoplasm | 2.3.1.41 | (Y1C_RS0122920 or Y1C_RS0108170) and (Y1C_RS0108870 or Y1C_RS0108860 or Y1C_RS0109650 or Y1C_RS0117150) | -
3-oxoacyl-[acyl-carrier-protein] reductase (n-C4:0) | Acetoacetyl-ACP + proton + Nicotinamide adenine dinucleotide phosphate - reduced <=> (3R)-3-Hydroxyacyl-[acyl-carrier protein] + Nicotinamide adenine dinucleotide phosphate | cytoplasm | 1.1.1.100 | Y1C_RS0104980 or Y1C_RS0112305 or Y1C_RS0122505 or Y1C_RS0124000 or Y1C_RS0117520 or Y1C_RS0119120 or Y1C_RS0123625 or Y1C_RS0116325 or Y1C_RS0101070 or Y1C_RS0119925 or Y1C_RS0108850 or Y1C_RS0103115 | -

Subsystem: Fatty acid synthesis